One subsystem of AAA044N04Balanced (celawson87/reverseEcology), a genome-scale metabolic model of an organism or community that the file does not name: 3 reactions and 1 gene.

1. rxn04713, EC 2.8.3.-
   Naphthyl-2-methyl-succinic acid + Succinyl-CoA <=> Succinate + Naphthyl-2-methyl-succinyl-CoA  (cytoplasm)
   Genes: kb|g.236173.CDS.92 and kb|g.236173.CDS.92

2. Acetoacetyl-CoA:acetate CoA-transferase, EC 2.8.3.8
   Acetate + Acetoacetyl-CoA <=> Acetyl-CoA + Acetoacetate  (cytoplasm)
   Genes: kb|g.236173.CDS.92 and kb|g.236173.CDS.92

3. Butanoyl-CoA:acetate CoA-transferase, EC 2.8.3.8
   Acetate + Butyryl-CoA <=> Acetyl-CoA + Butyrate  (cytoplasm)
   Genes: kb|g.236173.CDS.92 and kb|g.236173.CDS.92

Subsystem: Acetone Butanol Ethanol Synthesis|Acetyl-CoA fermentation to Butyrate